Pyrimidine catabolism in Ruminococcus torques ATCC 27756
Subsystem of AGORA2 Ruminococcus torques ATCC 27756, a genome-scale metabolic model of Ruminococcus torques ATCC 27756, version 2.01. It holds 9 reactions and 8 genes.

1. Cytidine Deaminase, EC 3.5.4.5
   Cytidine + H2O + H+ → Ammonium + Uridine  (cytosol)
   Genes: 411460.6.peg.513
   Rhea 16072; KEGG R01878; MetaNetX MNXR97039

2. Pyrimidine-Nucleoside Phosphorylase (Uracil), EC 2.4.2.2, 2.4.2.3
   phosphate + Uridine ⇌ alpha-D-Ribose 1-phosphate + uracil  (cytosol)
   Genes: 411460.6.peg.988
   Rhea 24391; KEGG R01876; MetaNetX MNXR103377

3. dCMP deaminase irreversible
   dCMP + H2O + H+ → dUMP + Ammonium  (cytosol)
   Genes: 411460.6.peg.1805

4. Deoxycytidine Deaminase, EC 3.5.4.5
   Deoxycytidine + H2O + H+ → Deoxyuridine + Ammonium  (cytosol)
   Genes: 411460.6.peg.513
   Rhea 13436; KEGG R02485; MetaNetX MNXR97207

5. NAD dependent dihydoorotic acid dehydrogenase
   (S)-dihydroorotate + NAD+ → H+ + NADH + Orotate  (cytosol)
   Genes: 411460.6.264_10.peg or 411460.6.265_11.peg

6. Dihydropyrimidinase (5, 6-Dihydrouracil), EC 3.5.2.2
   5,6-dihydrouracil + H2O → N-carbamoyl-beta-alaninate + H+  (cytosol)
   Genes: 411460.6.peg.492
   Rhea 16124; KEGG R02269; MetaNetX MNXR97432

7. Dihydropyrimidinase (Dihydrothymine), EC 3.5.2.2
   5,6-dihydrothymine + H2O → 3-Ureidoisobutyrate + H+  (cytosol)
   Genes: 411460.6.peg.492
   MetaNetX MNXR97433

8. DUTP Diphosphatase, EC 3.6.1.-, 3.6.1.23, 3.6.1.9
   dUTP + H2O → dUMP + H+ + Diphosphate  (cytosol)
   Genes: 411460.6.peg.867
   Rhea 10251; KEGG R02100; MetaNetX MNXR97822

9. P1,P4-Bis(5-nucleosyl)-tetraphosphate nucleotidohydrolase, EC 3.6.1.17
   H2O + P1,P4-Bis(5-uridyl) tetraphosphate; UppppU ⇌ 2 H+ + UMP + UTP  (cytosol)
   Genes: 411460.6.peg.2118
   MetaNetX MNXR73713

Genes: 411460.6.peg.513, 411460.6.peg.1805, 411460.6.264_10.peg, 411460.6.265_11.peg, 411460.6.peg.492, 411460.6.peg.867, 411460.6.peg.988, 411460.6.peg.2118